Model Exported from COBRA Toolbox (emilpaulitz/PCM): MetaCyc:gamma-glutamyl cycle (plant pathway)
Organism: an organism or community that the file does not name
3 reactions and 4 genes.

1. L-cysteinylglycine dipeptidase, EC 3.4.11.1, 3.4.11.2, 3.4.11.23, 3.4.13.-
   H2O, water + Cys-Gly → Glycine + Cysteine  (chloroplast)
   Genes: At4g30910 or At4g30920
   Note: Imported from aragem model, gpr from Uniprot

2. gamma-L-glutamyl-L-cysteine:glycine ligase (ADP-forming), EC 6.3.2.3
   Adenosine 5-triphosphate + Glycine + gamma-L-Glutamyl-L-cysteine → Adenosine 5-diphosphate + Orthophosphate + Glutathione + 2 H+, proton  (chloroplast)
   Genes: At5g27380
   Note: Imported from aragem model, gpr from Uniprot

3. L-glutamate:L-cysteine gamma-ligase (ADP-forming), EC 6.3.2.2
   Adenosine 5-triphosphate + Glutamate + Cysteine → Adenosine 5-diphosphate + Orthophosphate + gamma-L-Glutamyl-L-cysteine  (chloroplast)
   Genes: ATCol_0_4G34540

Genes: ATCol_0_4G34540, At5g27380, At4g30910, At4g30920